One subsystem of AGORA 1.03 Bifidobacterium scardovii JCM 12489 = DSM 13734, a genome-scale metabolic model of Bifidobacterium scardovii JCM 12489 = DSM 13734: 171 reactions and 125 genes (part 2 of 2).

75. Glycyl-L-phenylalanine transport via ABC system
   ATP [cytosol] + Glycylphenylalanine [extracellular space] + H2O [cytosol] -> ADP [cytosol] + Glycylphenylalanine [cytosol] + H+ [cytosol] + phosphate [cytosol]
   Genes: (g.239975.CDS.687 or g.239975.CDS.697 or g.239975.CDS.460 or g.239975.CDS.2531 or g.239975.CDS.2628) or (g.239975.CDS.1735 or g.239975.CDS.1177 or g.239975.CDS.1847) or (g.239975.CDS.1056 or g.239975.CDS.1267 or g.239975.CDS.11 or g.239975.CDS.73 or g.239975.CDS.1902 or g.239975.CDS.917 or g.239975.CDS.1998 or g.239975.CDS.122 or g.239975.CDS.833 or g.239975.CDS.1664 or g.239975.CDS.1610 or g.239975.CDS.1137 or g.239975.CDS.1071 or g.239975.CDS.1487) or (g.239975.CDS.1251 or g.239975.CDS.2481)

76. Glycyl-L-proline transport via ABC system
   ATP [cytosol] + Glycylproline [extracellular space] + H2O [cytosol] -> ADP [cytosol] + Glycylproline [cytosol] + H+ [cytosol] + phosphate [cytosol]
   Genes: (g.239975.CDS.687 or g.239975.CDS.460 or g.239975.CDS.697 or g.239975.CDS.2531 or g.239975.CDS.2628) or (g.239975.CDS.1177 or g.239975.CDS.1735 or g.239975.CDS.1847) or (g.239975.CDS.122 or g.239975.CDS.833 or g.239975.CDS.1610 or g.239975.CDS.1664 or g.239975.CDS.1487 or g.239975.CDS.1071 or g.239975.CDS.1137 or g.239975.CDS.73 or g.239975.CDS.11 or g.239975.CDS.1056 or g.239975.CDS.1267 or g.239975.CDS.1902 or g.239975.CDS.1998 or g.239975.CDS.917) or (g.239975.CDS.2481 or g.239975.CDS.1251)

77. Glycyl-L-tyrosine transport via ABC system
   ATP [cytosol] + Glycyl-L-tyrosine [extracellular space] + H2O [cytosol] -> ADP [cytosol] + Glycyl-L-tyrosine [cytosol] + H+ [cytosol] + phosphate [cytosol]
   Genes: (g.239975.CDS.2628 or g.239975.CDS.2531 or g.239975.CDS.697 or g.239975.CDS.460 or g.239975.CDS.687) or (g.239975.CDS.1847 or g.239975.CDS.1735 or g.239975.CDS.1177) or (g.239975.CDS.122 or g.239975.CDS.833 or g.239975.CDS.1664 or g.239975.CDS.1610 or g.239975.CDS.1071 or g.239975.CDS.1137 or g.239975.CDS.1487 or g.239975.CDS.1056 or g.239975.CDS.1267 or g.239975.CDS.11 or g.239975.CDS.73 or g.239975.CDS.1902 or g.239975.CDS.917 or g.239975.CDS.1998) or (g.239975.CDS.2481 or g.239975.CDS.1251)

78. Glycine Reversible Transport via Proton Symport
   Glycine [extracellular space] + H+ [extracellular space] <-> Glycine [cytosol] + H+ [cytosol]

79. Transport of Guanine
   Guanine [extracellular space] <-> Guanine [cytosol]

80. guanine transport in via proton symport
   Guanine [extracellular space] + H+ [extracellular space] -> Guanine [cytosol] + H+ [cytosol]

81. H2O Transport via Diffusion
   H2O [extracellular space] <-> H2O [cytosol]
   Genes: unknown gene

82. h2s transport (diffusion)
   Hydrogen sulfide [extracellular space] <-> Hydrogen sulfide [cytosol]

83. Heme transport via ABC system, EC 3.6.3.41
   ATP [cytosol] + H2O [cytosol] + Protoheme [extracellular space] -> ADP [cytosol] + H+ [cytosol] + Protoheme [cytosol] + phosphate [cytosol]
   Genes: unknown gene

84. Mercury (Hg+2) ABC transporter
   ATP [cytosol] + H2O [cytosol] + Hg2+ [cytosol] -> ADP [cytosol] + H+ [cytosol] + Hg2+ [extracellular space] + phosphate [cytosol]
   Genes: g.239975.CDS.1678 or g.239975.CDS.1675

85. Histamine transport out via proton symport
   H+ [cytosol] + histamium [cytosol] -> H+ [extracellular space] + histamium [extracellular space]

86. L-histidine reversible transport via proton symport
   H+ [extracellular space] + L-histidine [extracellular space] <-> H+ [cytosol] + L-histidine [cytosol]

87. Hypoxanthine transport irreversible
   Hypoxanthine [extracellular space] -> Hypoxanthine [cytosol]
   Genes: g.239975.CDS.297

88. L-isoleucine transport via ABC system
   ATP [cytosol] + H2O [cytosol] + L-isoleucine [extracellular space] -> ADP [cytosol] + H+ [cytosol] + L-isoleucine [cytosol] + phosphate [cytosol]
   Genes: g.239975.CDS.2565 or g.239975.CDS.2277 or g.239975.CDS.2667 or g.239975.CDS.2673 or g.239975.CDS.2307

89. L-isoleucine reversible transport via proton symport
   H+ [extracellular space] + L-isoleucine [extracellular space] <-> H+ [cytosol] + L-isoleucine [cytosol]
   Genes: g.239975.CDS.2592 or g.239975.CDS.2412

90. Indole-3-acetate transport in via proton symport reversible
   H+ [extracellular space] + indole-3-acetate [extracellular space] <-> H+ [cytosol] + indole-3-acetate [cytosol]

91. lactose transport via ABC system (import)
   ATP [cytosol] + H2O [cytosol] + Lactose [extracellular space] -> ADP [cytosol] + H+ [cytosol] + Lactose [cytosol] + phosphate [cytosol]
   Genes: unknown gene and g.239975.CDS.692 and g.239975.CDS.1982

92. L-leucine transport via ABC system
   ATP [cytosol] + H2O [cytosol] + L-leucine [extracellular space] -> ADP [cytosol] + H+ [cytosol] + L-leucine [cytosol] + phosphate [cytosol]
   Genes: g.239975.CDS.2565 or g.239975.CDS.2277 or g.239975.CDS.2667 or g.239975.CDS.2673 or g.239975.CDS.2307

93. L-leucine reversible transport via proton symport
   H+ [extracellular space] + L-leucine [extracellular space] <-> H+ [cytosol] + L-leucine [cytosol]
   Genes: g.239975.CDS.2592 or g.239975.CDS.2412

94. L-lysine reversible transport via proton symport
   H+ [extracellular space] + L-lysinium(1+) [extracellular space] <-> H+ [cytosol] + L-lysinium(1+) [cytosol]

95. L-Lactate Reversible Transport via Proton Symport
   H+ [extracellular space] + (S)-lactate [extracellular space] <-> H+ [cytosol] + (S)-lactate [cytosol]

96. maltohexaose transport via ABC system
   ATP [cytosol] + H2O [cytosol] + Maltohexaose [extracellular space] -> ADP [cytosol] + H+ [cytosol] + Maltohexaose [cytosol] + phosphate [cytosol]
   Genes: g.239975.CDS.2652 or g.239975.CDS.2464 or g.239975.CDS.2059 or (g.239975.CDS.2437 or g.239975.CDS.454)

97. Maltotriose transport via ABC system, EC 3.6.3
   ATP [cytosol] + H2O [cytosol] + maltotriose [extracellular space] -> ADP [cytosol] + H+ [cytosol] + maltotriose [cytosol] + phosphate [cytosol]
   Genes: (g.239975.CDS.2437 or g.239975.CDS.454) and g.239975.CDS.2059 and g.239975.CDS.2464 and g.239975.CDS.2652

98. maltose transport via ABC system, EC 3.6.3.19
   ATP [cytosol] + H2O [cytosol] + Maltose [extracellular space] -> ADP [cytosol] + H+ [cytosol] + Maltose [cytosol] + phosphate [cytosol]
   Genes: g.239975.CDS.2059 or ((g.239975.CDS.2099 or g.239975.CDS.2606 or g.239975.CDS.547 or g.239975.CDS.813 or g.239975.CDS.2561 or g.239975.CDS.632) and (g.239975.CDS.2537 or g.239975.CDS.2497 or g.239975.CDS.420 or g.239975.CDS.1921 or g.239975.CDS.2142 or g.239975.CDS.1879 or g.239975.CDS.273 or g.239975.CDS.2126 or g.239975.CDS.2340 or g.239975.CDS.2356 or g.239975.CDS.2288 or g.239975.CDS.2166 or g.239975.CDS.2198) and (g.239975.CDS.2136 or g.239975.CDS.895 or g.239975.CDS.2178 or g.239975.CDS.2358)) or (g.239975.CDS.692 and unknown gene and g.239975.CDS.1982) or (g.239975.CDS.2464 and g.239975.CDS.2652 and (g.239975.CDS.2437 or g.239975.CDS.454))

99. maltose transport via PEP:Pyr PTS
   Maltose [extracellular space] + Phosphoenolpyruvate [cytosol] -> Maltose 6-phosphate [cytosol] + pyruvate [cytosol]
   Genes: g.239975.CDS.972 and g.239975.CDS.1995 and g.239975.CDS.53 and g.239975.CDS.1995

100. mannotriose transport via ABC transporter
   ATP [cytosol] + H2O [cytosol] + mannotriose (beta-1,4) [extracellular space] -> ADP [cytosol] + H+ [cytosol] + mannotriose (beta-1,4) [cytosol] + phosphate [cytosol]

101. mannose transport via ABC transporter
   ATP [cytosol] + H2O [cytosol] + D-Mannose [extracellular space] -> ADP [cytosol] + H+ [cytosol] + D-Mannose [cytosol] + phosphate [cytosol]

102. D-mannose transport in via proton symport reversible
   H+ [extracellular space] + D-Mannose [extracellular space] <-> H+ [cytosol] + D-Mannose [cytosol]
   Genes: g.239975.CDS.1174

103. D-mannose transport via PEP:Pyr PTS
   D-Mannose [extracellular space] + Phosphoenolpyruvate [cytosol] -> D-Mannose 6-phosphate [cytosol] + pyruvate [cytosol]
   Genes: unknown gene and g.239975.CDS.972 and unknown gene and g.239975.CDS.53 and unknown gene

104. melibiose transport via ABC system (import)
   ATP [cytosol] + H2O [cytosol] + Melibiose [extracellular space] -> ADP [cytosol] + H+ [cytosol] + Melibiose [cytosol] + phosphate [cytosol]

105. Methanol Diffusion
   methanol [extracellular space] <-> methanol [cytosol]

106. L-methionyl-L-alanine transport via ABC system
   ATP [cytosol] + H2O [cytosol] + L-methionyl-L-alanine [extracellular space] -> ADP [cytosol] + H+ [cytosol] + L-methionyl-L-alanine [cytosol] + phosphate [cytosol]
   Genes: (g.239975.CDS.460 or g.239975.CDS.697 or g.239975.CDS.687 or g.239975.CDS.2628 or g.239975.CDS.2531) or (g.239975.CDS.1735 or g.239975.CDS.1177 or g.239975.CDS.1847) or (g.239975.CDS.1056 or g.239975.CDS.11 or g.239975.CDS.1267 or g.239975.CDS.73 or g.239975.CDS.917 or g.239975.CDS.1998 or g.239975.CDS.1902 or g.239975.CDS.833 or g.239975.CDS.122 or g.239975.CDS.1071 or g.239975.CDS.1137 or g.239975.CDS.1487 or g.239975.CDS.1664 or g.239975.CDS.1610) or (g.239975.CDS.1251 or g.239975.CDS.2481)

107. D-methionine transport via ABC system
   ATP [cytosol] + H2O [cytosol] + D-Methionine [extracellular space] -> ADP [cytosol] + H+ [cytosol] + D-Methionine [cytosol] + phosphate [cytosol]
   Genes: g.239975.CDS.1470 and g.239975.CDS.1374 and unknown gene

108. L-methionine S-oxide transport via ABC system
   ATP [cytosol] + H2O [cytosol] + L-Methionine Sulfoxide [extracellular space] -> ADP [cytosol] + H+ [cytosol] + L-Methionine Sulfoxide [cytosol] + phosphate [cytosol]
   Genes: g.239975.CDS.1374 and g.239975.CDS.1470 and unknown gene

109. L-methionine-S-oxide reductase, reversible
   L-Methionine Sulfoxide + Reduced thioredoxin <-> H2O + L-methionine + Oxidized thioredoxin  (cytosol)
   Genes: g.239975.CDS.1669

110. L-methionine reversible transport via proton symport
   H+ [extracellular space] + L-methionine [extracellular space] <-> H+ [cytosol] + L-methionine [cytosol]

111. L-methionine R-oxide transport via ABC system
   ATP [cytosol] + H2O [cytosol] + L-methionine-R-sulfoxide [extracellular space] -> ADP [cytosol] + H+ [cytosol] + L-methionine-R-sulfoxide [cytosol] + phosphate [cytosol]
   Genes: unknown gene and g.239975.CDS.1374 and g.239975.CDS.1470

112. L-methionine transport via ABC system
   ATP [cytosol] + H2O [cytosol] + L-methionine [extracellular space] -> ADP [cytosol] + H+ [cytosol] + L-methionine [cytosol] + phosphate [cytosol]
   Genes: g.239975.CDS.1470 and g.239975.CDS.1374 and unknown gene

113. Menaquinone Secretion/ Uptake (Menaquinone 8)
   Menaquinone 8 [cytosol] <-> Menaquinone 8 [extracellular space]

114. mannitol transport via PEP:Pyr PTS
   D-Mannitol [extracellular space] + Phosphoenolpyruvate [cytosol] -> D-Mannitol 1-phosphate [cytosol] + pyruvate [cytosol]
   Genes: unknown gene and g.239975.CDS.972 and unknown gene and g.239975.CDS.53 and unknown gene

115. manganese transport in via proton symport
   H+ [extracellular space] + Mn2+ [extracellular space] -> H+ [cytosol] + Mn2+ [cytosol]
   Genes: g.239975.CDS.2282

116. Nicotinic acid transport by proton symport reversible
   H+ [cytosol] + Nicotinate [cytosol] <-> H+ [extracellular space] + Nicotinate [extracellular space]

117. Sodium Proton Antiporter (H:Na Is 1:1)
   H+ [extracellular space] + Sodium [cytosol] <-> H+ [cytosol] + Sodium [extracellular space]
   Genes: g.239975.CDS.534 or g.239975.CDS.2256 or (g.239975.CDS.1471 and g.239975.CDS.2256)

118. Transport of Ammonium ion
   Ammonium [extracellular space] <-> Ammonium [cytosol]
   Genes: g.239975.CDS.1423

119. NMN permease
   NMN [extracellular space] -> NMN [cytosol]
   Genes: g.239975.CDS.274

120. O2 Transport (Diffusion)
   O2 [extracellular space] <-> O2 [cytosol]
   Genes: unknown gene

121. Octadecanoate transport via proton symport
   H+ [extracellular space] + octadecanoate (n-C18:0) [extracellular space] -> H+ [cytosol] + octadecanoate (n-C18:0) [cytosol]
   Genes: unknown gene

122. orntithine reversible transport in via proton symport
   H+ [extracellular space] + Ornithine [extracellular space] <-> H+ [cytosol] + Ornithine [cytosol]

123. Lead (Pb+2) ABC transporter
   ATP [cytosol] + H2O [cytosol] + Lead [cytosol] -> ADP [cytosol] + H+ [cytosol] + Lead [extracellular space] + phosphate [cytosol]
   Genes: g.239975.CDS.1678 or g.239975.CDS.1675

124. L-phenylalanine reversible transport via proton symport
   H+ [extracellular space] + L-phenylalanine [extracellular space] <-> H+ [cytosol] + L-phenylalanine [cytosol]
   Genes: unknown gene and g.239975.CDS.1265

125. phosphate transport via ABC system, EC 3.6.3.27
   ATP [cytosol] + H2O [cytosol] + phosphate [extracellular space] -> ADP [cytosol] + H+ [cytosol] + 2 phosphate [cytosol]
   Genes: g.239975.CDS.871 and g.239975.CDS.137 and g.239975.CDS.300 and g.239975.CDS.32

126. Transport of Orthophosphate
   H+ [extracellular space] + phosphate [extracellular space] <-> H+ [cytosol] + phosphate [cytosol]
   Genes: g.239975.CDS.2309

127. Pantothenate transport via ECF transporter
   ATP [cytosol] + H2O [cytosol] + (R)-Pantothenate [extracellular space] -> ADP [cytosol] + H+ [cytosol] + phosphate [cytosol] + (R)-Pantothenate [cytosol]

128. propionate transporter, irreversible
   propionate [cytosol] -> propionate [extracellular space]

129. Diphosphate export via proton symport
   H+ [cytosol] + Diphosphate [cytosol] -> H+ [extracellular space] + Diphosphate [extracellular space]
   Genes: g.239975.CDS.2309

130. L-proline transport via ABC system
   ATP [cytosol] + H2O [cytosol] + L-proline [extracellular space] -> ADP [cytosol] + H+ [cytosol] + phosphate [cytosol] + L-proline [cytosol]
   Genes: g.239975.CDS.737

131. Putrescine-ABC transport, EC 3.6.3.31
   ATP [cytosol] + H2O [cytosol] + Putrescine [extracellular space] -> ADP [cytosol] + H+ [cytosol] + phosphate [cytosol] + Putrescine [cytosol]
   Genes: unknown gene and (g.239975.CDS.1320 or g.239975.CDS.946) and unknown genes

132. Pyridoxamine transport via ECF transporter
   ATP [cytosol] + H2O [cytosol] + Pyridoxamine [extracellular space] -> ADP [cytosol] + H+ [cytosol] + phosphate [cytosol] + Pyridoxamine [cytosol]

133. Pyridoxine transport via ECF transporter
   ATP [cytosol] + H2O [cytosol] + Pyridoxine [extracellular space] -> ADP [cytosol] + H+ [cytosol] + phosphate [cytosol] + Pyridoxine [cytosol]

134. Pyridoxal transport via ECF transporter
   ATP [cytosol] + H2O [cytosol] + Pyridoxal [extracellular space] -> ADP [cytosol] + H+ [cytosol] + phosphate [cytosol] + Pyridoxal [cytosol]

135. Ubiquinone-8 uptake via ABC transporter
   ATP [cytosol] + H2O [cytosol] + Ubiquinone-8 [extracellular space] -> ADP [cytosol] + H+ [cytosol] + phosphate [cytosol] + Ubiquinone-8 [cytosol]

136. raffinose transport via ABC system (import)
   ATP [cytosol] + H2O [cytosol] + Raffinose [extracellular space] -> ADP [cytosol] + H+ [cytosol] + phosphate [cytosol] + Raffinose [cytosol]

137. riboflavin transport in via proton symport reversible
   H+ [extracellular space] + Riboflavin [extracellular space] <-> H+ [cytosol] + Riboflavin [cytosol]
   Genes: g.239975.CDS.575

138. salicin transport via PEP:Pyr PTS
   Phosphoenolpyruvate [cytosol] + Salicin [extracellular space] -> pyruvate [cytosol] + Salicin 6-phosphate [cytosol]
   Genes: (g.239975.CDS.563 or g.239975.CDS.2532 or g.239975.CDS.2584) and (g.239975.CDS.2532 or g.239975.CDS.563 or g.239975.CDS.2584) and g.239975.CDS.53 and g.239975.CDS.972 and (g.239975.CDS.2584 or g.239975.CDS.563 or g.239975.CDS.2532)

139. D sorbitol transport via PEPPyr PTS
   Phosphoenolpyruvate [cytosol] + D-glucitol [extracellular space] -> pyruvate [cytosol] + D-Sorbitol 6-phosphate [cytosol]
   Genes: g.239975.CDS.53 and unknown genes and g.239975.CDS.972

140. L-serine reversible transport via proton symport
   H+ [extracellular space] + L-serine [extracellular space] <-> H+ [cytosol] + L-serine [cytosol]

141. Siroheme transport via ABC system
   ATP [cytosol] + H2O [cytosol] + Siroheme [extracellular space] -> ADP [cytosol] + H+ [cytosol] + phosphate [cytosol] + Siroheme [cytosol]

142. spermidine transport via ABC system, EC 3.6.3.31
   ATP [cytosol] + H2O [cytosol] + Spermidine [extracellular space] -> ADP [cytosol] + H+ [cytosol] + phosphate [cytosol] + Spermidine [cytosol]
   Genes: unknown genes and (g.239975.CDS.946 or g.239975.CDS.1320) and unknown genes

143. Dopamine transport out via proton symport
   H+ [cytosol] + serotonin(1+) [cytosol] -> H+ [extracellular space] + serotonin(1+) [extracellular space]

144. stachyose transport via ABC system (import)
   ATP [cytosol] + H2O [cytosol] + Stachyose [extracellular space] -> ADP [cytosol] + H+ [cytosol] + phosphate [cytosol] + Stachyose [cytosol]

145. succinate transport via proton symport
   H+ [extracellular space] + Succinate [extracellular space] <-> H+ [cytosol] + Succinate [cytosol]

146. sucrose transport via PEP:Pyr PTS
   Phosphoenolpyruvate [cytosol] + Sucrose [extracellular space] -> pyruvate [cytosol] + Sucrose 6-phosphate [cytosol]
   Genes: g.239975.CDS.53 and unknown genes and g.239975.CDS.972

147. sulfate transport via ABC system, EC 3.6.3.25
   ATP [cytosol] + H2O [cytosol] + sulfate [extracellular space] -> ADP [cytosol] + H+ [cytosol] + phosphate [cytosol] + sulfate [cytosol]
   Genes: unknown gene and g.239975.CDS.2005 and unknown genes

148. Thymidine Transport in via Proton Symport Reversible
   H+ [extracellular space] + Thymidine [extracellular space] <-> H+ [cytosol] + Thymidine [cytosol]

149. thiamine transport via ABC system
   ATP [cytosol] + H2O [cytosol] + Thiamin [extracellular space] -> ADP [cytosol] + H+ [cytosol] + phosphate [cytosol] + Thiamin [cytosol]
   Genes: (unknown gene and g.239975.CDS.2082 and unknown gene) or (g.239975.CDS.614 and unknown genes

150. L-threonine reversible transport via proton symport
   H+ [extracellular space] + L-threonine [extracellular space] <-> H+ [cytosol] + L-threonine [cytosol]

151. trehalose transport via PEP:Pyr PTS, EC 2.7.1.69
   Phosphoenolpyruvate [cytosol] + Trehalose [extracellular space] -> pyruvate [cytosol] + alpha,alpha-Trehalose 6-phosphate [cytosol]
   Genes: g.239975.CDS.972 and unknown gene and g.239975.CDS.53 and unknown gene

152. L-tryptophan reversible transport via proton symport
   H+ [extracellular space] + L-tryptophan [extracellular space] <-> H+ [cytosol] + L-tryptophan [cytosol]
   Genes: g.239975.CDS.1265

153. Tryptamine transport out via proton symport
   H+ [cytosol] + tryptaminium [cytosol] -> H+ [extracellular space] + tryptaminium [extracellular space]

154. thiosulfate transport via ABC system, EC 3.6.3.25
   ATP [cytosol] + H2O [cytosol] + thiosulfate(2-) [extracellular space] -> ADP [cytosol] + H+ [cytosol] + phosphate [cytosol] + thiosulfate(2-) [cytosol]
   Genes: g.239975.CDS.2005

155. Tetradecanoate transport via proton symport
   H+ [extracellular space] + tetradecanoate (n-C14:0) [extracellular space] -> H+ [cytosol] + tetradecanoate (n-C14:0) [cytosol]
   Genes: unknown gene

156. Tyramine transport in via proton symport reversible
   H+ [extracellular space] + tyraminium [extracellular space] <-> H+ [cytosol] + tyraminium [cytosol]

157. L-tyrosine reversible transport via proton symport
   H+ [extracellular space] + L-tyrosine [extracellular space] <-> H+ [cytosol] + L-tyrosine [cytosol]
   Genes: g.239975.CDS.1265

158. uracil transport in via proton symport
   H+ [extracellular space] + uracil [extracellular space] -> H+ [cytosol] + uracil [cytosol]

159. Uridine Transport in via Proton Symport Reversible
   H+ [extracellular space] + Uridine [extracellular space] <-> H+ [cytosol] + Uridine [cytosol]

160. L-valine transport via ABC system
   ATP [cytosol] + H2O [cytosol] + L-valine [extracellular space] -> ADP [cytosol] + H+ [cytosol] + phosphate [cytosol] + L-valine [cytosol]
   Genes: g.239975.CDS.2565 or g.239975.CDS.2277 or g.239975.CDS.2667 or g.239975.CDS.2673 or g.239975.CDS.2307

161. L-valine reversible transport via proton symport
   H+ [extracellular space] + L-valine [extracellular space] <-> H+ [cytosol] + L-valine [cytosol]
   Genes: g.239975.CDS.2592 or g.239975.CDS.2412

162. xanthine transport in via proton symport
   H+ [extracellular space] + Xanthine [extracellular space] -> H+ [cytosol] + Xanthine [cytosol]
   Genes: g.239975.CDS.1925

163. D-xylose transport via ABC system
   ATP [cytosol] + H2O [cytosol] + aldehydo-D-xylose [extracellular space] -> ADP [cytosol] + H+ [cytosol] + phosphate [cytosol] + aldehydo-D-xylose [cytosol]

164. D-Xylose Reversible Transport
   aldehydo-D-xylose [extracellular space] <-> aldehydo-D-xylose [cytosol]
   Genes: g.239975.CDS.2486 or (unknown gene and g.239975.CDS.2517)

165. Major Facilitator(MFS) TCDB:2.A.1.14.6
   Chloride [extracellular space] <-> Chloride [cytosol]
   Genes: g.239975.CDS.798

166. Copper transport via ABC system, EC 3.6.3.4
   ATP [cytosol] + Cu2+ [extracellular space] + H2O [cytosol] -> ADP [cytosol] + Cu2+ [cytosol] + H+ [cytosol] + phosphate [cytosol]
   Genes: g.239975.CDS.1678 or g.239975.CDS.1675

167. Copper export via ATPase, EC 3.6.3, 3.6.3.4
   ATP [cytosol] + Cu2+ [cytosol] + H2O [cytosol] -> ADP [cytosol] + Cu2+ [extracellular space] + H+ [cytosol] + phosphate [cytosol]
   Genes: g.239975.CDS.1678 or g.239975.CDS.1675

168. magnesium transport via ABC system, EC 3.6.3.2
   ATP [cytosol] + H2O [cytosol] + magnesium [extracellular space] -> ADP [cytosol] + H+ [cytosol] + magnesium [cytosol] + phosphate [cytosol]
   Genes: unknown gene

169. magnesium transport in/out via permease (no H+)
   magnesium [cytosol] <-> magnesium [extracellular space]
   Genes: g.239975.CDS.2027

170. D-ribose transport out via ABC system
   ATP [cytosol] + H2O [cytosol] + D-ribose [cytosol] -> ADP [cytosol] + H+ [cytosol] + phosphate [cytosol] + D-ribose [extracellular space]
   Genes: unknown gene and (g.239975.CDS.1647 or g.239975.CDS.393 or g.239975.CDS.1160) and unknown gene and (g.239975.CDS.1520 or g.239975.CDS.2544)

171. D-ribose transport via ABC system, EC 3.6.3.17
   ATP [cytosol] + H2O [cytosol] + D-ribose [extracellular space] -> ADP [cytosol] + H+ [cytosol] + phosphate [cytosol] + D-ribose [cytosol]
   Genes: unknown gene and (g.239975.CDS.393 or g.239975.CDS.1160 or g.239975.CDS.1647) and unknown gene and (g.239975.CDS.1520 or g.239975.CDS.2544)

Subsystem: Transport, extracellular